KBase model GCF_001593245.1: Amino sugar and nucleotide sugar metabolism
Organism: Aeromonas veronii
9 reactions and 10 genes.
The model file names no subsystems; reactions are grouped by the subsystem or pathway that their identifiers have in BiGG, VMH, KEGG or MetaCyc, so a group may be only a fragment of its pathway.

1. N-Acetyl-D-glucosamine-6-phosphate amidohydrolase (rxn01484_c0), EC 3.5.1.25
   H2O + N-Acetyl-D-glucosamine 6-phosphate <=> Acetate + D-Glucosamine phosphate  (cytosol)
   Genes: AMS64_RS16135

2. D-glucosamine-6-phosphate aminohydrolase (ketol isomerizing) (rxn00552_c0), EC 3.5.99.6
   H2O + D-Glucosamine phosphate => NH3 + D-fructose-6-phosphate  (cytosol)
   Genes: AMS64_RS16130

3. D-Glucosamine 1-phosphate 1,6-phosphomutase (rxn01485_c0), EC 5.4.2.10
   D-Glucosamine1-phosphate <=> D-Glucosamine phosphate  (cytosol)
   Genes: AMS64_RS18815

4. UDP-N-acetylmuramate:NADP+ oxidoreductase (rxn02285_c0), EC 1.1.1.158, 1.3.1.98
   NADP + UDP-MurNAc <=> NADPH + H+ + UDP-N-acetylglucosamine enolpyruvate  (cytosol)
   Genes: AMS64_RS21820

5. Phosphoenolpyruvate:UDP-N-acetyl-D-glucosamine 1-carboxyvinyl-transferase (rxn00461_c0), EC 2.5.1.7
   UDP-N-acetylglucosamine + Phosphoenolpyruvate <=> Phosphate + UDP-N-acetylglucosamine enolpyruvate  (cytosol)
   Genes: AMS64_RS02770

6. chitobiose N-acetylglucosaminohydrolase (rxn00016_c0), EC 3.2.1.52
   H2O + Chitobiose => 2 N-Acetyl-D-glucosamine  (cytosol)
   Genes: AMS64_RS16120

7. Acetyl-CoA:D-glucosamine-1-phosphate N-acetyltransferase (rxn03638_c0), EC 2.3.1.157
   Acetyl-CoA + D-Glucosamine1-phosphate => CoA + H+ + N-Acetyl-D-glucosamine1-phosphate  (cytosol)
   Genes: AMS64_RS00565

8. UTP:N-acetyl-alpha-D-glucosamine-1-phosphate uridylyltransferase (rxn00293_c0), EC 2.7.7.23
   UTP + N-Acetyl-D-glucosamine1-phosphate <=> PPi + UDP-N-acetylglucosamine  (cytosol)
   Genes: AMS64_RS00565

9. UDP-N-acetyl-D-glucosamine 4-epimerase (rxn00295_c0), EC 5.1.3.2, 5.1.3.7
   UDP-N-acetylglucosamine <=> UDP-N-acetyl-D-galactosamine  (cytosol)
   Genes: AMS64_RS01595 and AMS64_RS16600 and AMS64_RS04940

Genes: AMS64_RS01595, AMS64_RS16600, AMS64_RS04940, AMS64_RS16135, AMS64_RS16130, AMS64_RS21820, AMS64_RS02770, AMS64_RS16120, AMS64_RS00565, AMS64_RS18815